Fatty acid activation in Actinomyces polynesiensis MS2
Subsystem of EMBL GEMs Actinomyces polynesiensis MS2, a genome-scale metabolic model of Actinomyces polynesiensis MS2. It holds 5 reactions and 3 genes.
The model file names no subsystems; reactions are grouped by the subsystem or pathway that their identifiers have in BiGG, VMH, KEGG or MetaCyc, so a group may be only a fragment of its pathway.

reaction | equation | compartment | EC | gene rule | PMID
Fatty acid  CoA ligase  hexadecanoate | ATP + Coenzyme A + Hexadecanoate (n-C16:0) => AMP + Palmitoyl-CoA (n-C16:0CoA) + Diphosphate | cytosol | 6.2.1.3 | WP_043535070.1 or WP_074015219.1 or WP_082031178.1 | -
Fatty acid  CoA ligase  hexadecenoate | ATP + Coenzyme A + Hexadecenoate (n-C16:1) => AMP + Hexadecenoyl-CoA (n-C16:1CoA) + Diphosphate | cytosol | - | WP_043535070.1 or WP_074015219.1 | -
Fatty acid  CoA ligase  octadecanoate | ATP + Coenzyme A + Octadecanoate (n-C18:0) => AMP + Diphosphate + Stearoyl-CoA (n-C18:0CoA) | cytosol | 6.2.1.3 | WP_043535070.1 | -
Fatty acid  CoA ligase  octadecenoate | ATP + Coenzyme A + Octadecenoate (n-C18:1) => AMP + Octadecenoyl-CoA (n-C18:1CoA) + Diphosphate | cytosol | - | WP_043535070.1 or WP_074015219.1 | -
Fatty-acid--CoA ligase (octanoate) | ATP + Coenzyme A + Octanoate (n-C8:0) => AMP + Octanoyl-CoA (n-C8:0CoA) + Diphosphate | cytosol | 6.2.1.3 | - | -

Genes: WP_043535070.1, WP_074015219.1, WP_082031178.1